One subsystem of AGORA2 Escherichia coli KTE24, a genome-scale metabolic model of Escherichia coli KTE24, version 2.01: 15 reactions and 27 genes.

1. ADP:alpha-D-aldose-1-phosphate adenylyltransferase
   ADP + beta-L-Aldose 1-phosphate <-> ADP-aldose + hydrogenphosphate  (cytosol)
   Genes: WP_016234841.1

2. Amide hydrolase
   Amide + Water <-> R total + Ammonium  (cytosol)
   Genes: WP_016234138.1 or WEG_RS21825

3. cyclic 2,3-diphosphoglycerate synthase
   2,3-bisphosphonato-D-glycerate(5-) + ATP + proton <-> ADP + Cyclic 2,3-bisphospho-D-glycerate + hydrogenphosphate  (cytosol)
   Genes: WEG_RS06265 or WP_001219242.1

4. D-Glyceraldehyde 3-phosphate phosphatase
   L-arginine + Glyceraldehyde 3-phosphate <-> proton + L-N2-(2-Carboxyethyl)arginine + hydrogenphosphate  (cytosol)
   Genes: WP_000357259.1 or WEG_RS03665

5. Carboxylic Acid Dissociation, EC 4.2.1.1
   Carbon dioxide + Water <-> proton + Bicarbonate  (cytosol)
   Genes: WP_000651599.1 or WP_000658640.1 or WEG_RS11455 or WEG_RS22925

6. Peptidylproline Cis-Trans-Isomerase, EC 5.2.1.8
   Peptidylproline-(Omega=0) <-> Peptidylproline-(Omega=180)  (cytosol)
   Genes: WP_000861334.1

7. Aminoacyl-tRNA Aminoacylhydrolase, EC 3.1.1.29
   N-Substituted-Aminoacyl-tRNA + Water -> N-Substituted-Amino-Acid + tRNA  (cytosol)
   Genes: WEG_RS00210

8. alcohol:NAD+ oxidoreductase
   2-Hydroxymethylnaphthalene + Nicotinamide adenine dinucleotide <-> 2-Naphthaldehyde + proton + Nicotinamide adenine dinucleotide - reduced  (cytosol)
   Genes: WEG_RS19465 or WEG_RS11395 or WP_001058802.1 or WEG_RS24275 or WEG_RS01565 or WEG_RS22425 or WP_000061766.1

9. alcohol:NAD+ oxidoreductase
   1-Hydroxymethylnaphthalene + Nicotinamide adenine dinucleotide <-> 1-Naphthaldehyde + proton + Nicotinamide adenine dinucleotide - reduced  (cytosol)
   Genes: WEG_RS01565 or WEG_RS24275 or WP_001058802.1 or WEG_RS19465 or WEG_RS11395 or WP_000061766.1 or WEG_RS22425

10. Orthophosphoric-monoester phosphohydrolase (alkaline optimum)
   Water + Phosphate monoester <-> proton + alcohol + hydrogenphosphate  (cytosol)
   Genes: WP_000114248.1

11. NAD+:peptide-diphthamide N-(ADP-D-ribosyl)transferase
   Nicotinamide adenine dinucleotide + Peptide diphthamide <-> proton + Nicotinamide + Peptide N-(ADP-D-ribosyl)diphthamide  (cytosol)
   Genes: WEG_RS23665 or WP_000477811.1

12. primary_alcohol:NAD+ oxidoreductase
   Primary alcohol + Nicotinamide adenine dinucleotide <-> Aldehyde + proton + Nicotinamide adenine dinucleotide - reduced  (cytosol)
   Genes: WP_000061766.1 or WEG_RS22425 or WEG_RS24275 or WP_001058802.1 or WEG_RS01565 or WEG_RS11395 or WEG_RS19465

13. [Acetyl-CoA carboxylase] phosphate phosphohydrolase
   [Acetyl-CoA carboxylase] phosphate + Water <-> [Acetyl-CoA carboxylase] + proton + hydrogenphosphate  (cytosol)
   Genes: WP_000482901.1

14. Peroxidase (Multiple Substrates), EC 1.11.1.21, 1.11.1.6, 1.11.1.7
   Hydrogen peroxide + methanol -> formaldehyde + 2 Water  (cytosol)
   Genes: (WEG_RS21895 or WEG_RS16470) or (WP_001199157.1 or WEG_RS21895)

15. Secondary_alcohol:NAD+ oxidoreductase
   Secondary alcohol + Nicotinamide adenine dinucleotide <-> proton + Ketone + Nicotinamide adenine dinucleotide - reduced  (cytosol)
   Genes: WEG_RS01565 or WP_001058802.1 or WEG_RS24275 or WEG_RS11395 or WEG_RS19465 or WP_000061766.1 or WEG_RS22425

Genes: WP_016234841.1, WP_016234138.1, WEG_RS21825, WEG_RS06265, WP_001219242.1, WP_000357259.1, WEG_RS03665, WP_000651599.1, WP_000658640.1, WEG_RS11455, WEG_RS22925, WP_000861334.1, WEG_RS00210, WEG_RS19465, WEG_RS11395, WP_001058802.1, WEG_RS24275, WEG_RS01565, WEG_RS22425, WP_000061766.1, WP_000114248.1, WEG_RS23665, WP_000477811.1, WP_000482901.1, WEG_RS21895, WEG_RS16470, WP_001199157.1

Subsystem: Miscellaneous